Lipid Metabolism in an organism or community that the file does not name
Subsystem of SRR9206123.asm1 (Gibbons-Lab/2021_microbiome_course_data), a genome-scale metabolic model of an organism or community that the file does not name. It holds 6 reactions and 4 genes.
The model file names no subsystems; reactions are grouped by the subsystem or pathway that their identifiers have in BiGG, VMH, KEGG or MetaCyc, so a group may be only a fragment of its pathway.

1. Glycerophosphodiester phosphodiesterase (Glycerophosphocholine) (GPDDA1_1)
   Sn-Glycero-3-phosphocholine + H2O => Choline + Glycerol 3-phosphate + H+  (extracellular space)
   Genes: k141_2_55 or k141_59_16

2. Glycerophosphodiester phosphodiesterase (Glycerophosphoethanolamine) (GPDDA2_1)
   Glycerophosphoglycerol + H2O => Glycerol 3-phosphate + Glycerol + H+  (extracellular space)
   Genes: k141_2_55 or k141_59_16

3. Glycerophosphodiester phosphodiesterase (Glycerophosphoserine) (GPDDA3_1)
   Glycerophosphoserine + H2O => Glycerol 3-phosphate + H+ + L-Serine  (extracellular space)
   Genes: k141_2_55 or k141_59_16

4. Glycerophosphodiester phosphodiesterase (Glycerophosphoglycerol) (GPDDA4_1)
   Glycerophosphoglycerol [extracellular space] + H2O [cytosol] => Glycerol 3-phosphate [cytosol] + Glycerol [cytosol] + H+ [cytosol]
   Genes: k141_2_55 or k141_59_16

5. Glycerol kinase (reversible) (GLYK1)
   ATP + Glycerol => ADP + Glycerol 3-phosphate + H+  (cytosol)
   Genes: k141_59_76

6. NAD diphosphatase, peroxisomal (NADDPp_1)
   H2O + NAD+ <=> AMP + NMN + 2 H+  (cytosol)
   Genes: k141_42_160

Genes: k141_59_76, k141_2_55, k141_59_16, k141_42_160